Degradation of flavonoids - Rhizobium sp. WYJ-E13
KEGG pathway rhiw00946
Organism: Rhizobium sp. WYJ-E13 (Prokaryotes > Bacteria > Alphaproteobacteria > Rhizobium)
Derived from the reference map by orthology, which does not show that the pathway is active here.
Class: Metabolism > Biosynthesis of other secondary metabolites

## Reactions
  Daidzin => Daidzein. Daidzin + H2O <=> Daidzein + beta-D-Glucose (R13051, EC 3.2.1.21). Catalysed by beta-glucosidase: KQ933_17020.
  Genistin => Genistein. Genistin + H2O <=> Genistein + beta-D-Glucose (R13052, EC 3.2.1.21). Catalysed by beta-glucosidase: KQ933_17020.
  Rutin => Isoquercitrin. Rutin + H2O <=> Isoquercitrin + beta-L-Rhamnose (R13063, EC 3.2.1.40). Catalysed by alpha-L-rhamnosidase: KQ933_25040.
  Isoquercitrin => Quercetin. Isoquercitrin + H2O <=> Quercetin + beta-D-Glucose (R13065, EC 3.2.1.21). Catalysed by beta-glucosidase: KQ933_17020.
  Naringin => Naringenin 7-O-beta-D-glucoside. Naringin + H2O <=> Naringenin 7-O-beta-D-glucoside + beta-L-Rhamnose (R13064, EC 3.2.1.40). Catalysed by alpha-L-rhamnosidase: KQ933_25040.
  Naringenin 7-O-beta-D-glucoside => Naringenin. Naringenin 7-O-beta-D-glucoside + H2O <=> Naringenin + beta-D-Glucose (R13081, EC 3.2.1.21). Catalysed by beta-glucosidase: KQ933_17020.
